Pyrimidine metabolism in Chlamydomonas reinhardtii
Subsystem of C_reinhardtii_iCre1355_auto (ankueken/concordant_complexes), a genome-scale metabolic model of Chlamydomonas reinhardtii. It holds 76 reactions and 53 genes.

1. dihydropyrimidine dehydrogenase (NADP+) (DHDH)
   5,6-dihydrouracil + NADP+ ⇌ H+ + NADPH + Uracil  (cytosol)
   Genes: Cre13.g578750.t1.2

2. uracil phosphoribosyltransferase (UPRT)
   Diphosphate + UMP ⇌ 5-Phospho-alpha-D-ribose 1-diphosphate + Uracil  (cytosol)
   Genes: Cre11.g467778.t1.1

3. orotate phosphoribosyltransferase (ORPRT)
   Orotidine 5'-phosphate + Diphosphate ⇌ Orotate + 5-Phospho-alpha-D-ribose 1-diphosphate  (cytosol)
   Genes: Cre01.g048950.t1.2

4. dihydroorotate oxidase (DHRO)
   (S)-Dihydroorotate + O2 ⇌ Hydrogen peroxide + Orotate  (cytosol)
   Genes: Cre06.g287750.t1.2

5. dihydropyrimidinase (DHPD), EC 3.5.2.2
   5,6-dihydrouracil + H2O ⇌ N-Carbamoyl-beta-alanine  (cytosol)
   Genes: Cre02.g097000.t1.2

6. beta-ureidopropionase (BUPN), EC 3.5.1.6
   N-Carbamoyl-beta-alanine + H+ + H2O → beta-Alanine + CO2 + Ammonium  (cytosol)
   Genes: Cre01.g022650.t1.2

7. ATP:CDP phosphotransferase, mitochondria (ATCDm)
   ATP + CDP → ADP + CTP  (mitochondria)
   Genes: Cre07.g325734.t1.1

8. ATP:CMP phosphotransferase (ATCM)
   ATP + CMP → ADP + CDP  (cytosol)
   Genes: Cre10.g438650.t1.2

9. ATP:CDP phosphotransferase (ATCD)
   ATP + CDP → ADP + CTP  (cytosol)
   Genes: Cre12.g558700.t1.2 or (Cre16.g650550.t1.2 or Cre16.g650550.t2.1) or Cre16.g654300.t1.2 or Cre07.g325734.t1.1

10. CTP phosphohydrolase (CTPH)
   CTP + H2O → CDP + H+ + Phosphate  (cytosol)
   Genes: (Cre06.g273500.t1.2 or Cre06.g273500.t2.1) or Cre07.g330600.t1.1

11. CDP phosphohydrolase (CDPPH), EC 3.6.1.5, 3.6.1.6
   CDP + H2O → CMP + H+ + Phosphate  (cytosol)
   Genes: (Cre06.g273500.t1.2 or Cre06.g273500.t2.1) or Cre07.g330600.t1.1

12. 2'-Deoxycytidine diphosphate:oxidized-thioredoxin 2'-oxidoreductase (DCDT)
   CDP + Reduced thioredoxin → dCDP + H2O + Oxidized thioredoxin  (cytosol)
   Genes: Cre12.g492950.t1.2 and (Cre12.g491050.t1.2 or Cre12.g509400.t1.2) and (Cre12.g554850.t1.2 or Cre09.g391900.t1.1)

13. ATP:dCDP phosphotransferase (ATDCD)
   ATP + dCDP → ADP + dCTP  (cytosol)
   Genes: Cre12.g558700.t1.2 or (Cre16.g650550.t1.2 or Cre16.g650550.t2.1) or Cre16.g654300.t1.2 or Cre07.g325734.t1.1

14. dCTP:cytidine 5'-phosphotransferase (DCTCP), EC 2.7.1.48
   Cytidine + dCTP → CMP + dCDP + H+  (cytosol)
   Genes: Cre13.g573800.t1.2 or Cre16.g681850.t1.2 or Cre02.g101000.t1.1 or Cre13.g590300.t1.1

15. dCTP:uridine 5'-phosphotransferase (DCTUP), EC 2.7.1.48
   dCTP + Uridine → dCDP + H+ + UMP  (cytosol)
   Genes: Cre13.g573800.t1.2 or Cre16.g681850.t1.2 or Cre02.g101000.t1.1 or Cre13.g590300.t1.1

16. UMP kinase (UMPK), EC 2.7.4.14, 2.7.4.22, 2.7.4.4
   ATP + UMP → ADP + UDP  (cytosol)
   Genes: Cre02.g093950.t1.2 or Cre10.g438650.t1.2

17. Uridine 5'-monophosphate phosphohydrolase (UMPP)
   H2O + UMP → Phosphate + Uridine  (cytosol)
   Genes: Cre10.g456900.t1.2 or Cre13.g573150.t1.1

18. ATP:uridine 5'-phosphotransferase (AUPT)
   ATP + Uridine → ADP + H+ + UMP  (cytosol)
   Genes: Cre13.g573800.t1.2 or Cre16.g681850.t1.2 or Cre02.g101000.t1.1 or Cre13.g590300.t1.1

19. dATP:uridine 5'-phosphotransferase (DATUP), EC 2.7.1.48
   dATP + Uridine → dADP + H+ + UMP  (cytosol)
   Genes: Cre13.g573800.t1.2 or Cre16.g681850.t1.2 or Cre02.g101000.t1.1 or Cre13.g590300.t1.1

20. dGTP:uridine 5'-phosphotransferase (DGTUP), EC 2.7.1.48
   dGTP + Uridine → dGDP + H+ + UMP  (cytosol)
   Genes: Cre13.g573800.t1.2 or Cre16.g681850.t1.2 or Cre02.g101000.t1.1 or Cre13.g590300.t1.1

21. dTTP:uridine 5'-phosphotransferase (DTTUP), EC 2.7.1.48
   dTTP + Uridine → dTDP + H+ + UMP  (cytosol)
   Genes: Cre13.g573800.t1.2 or Cre16.g681850.t1.2 or Cre02.g101000.t1.1 or Cre13.g590300.t1.1

22. ATP:dTDP phosphotransferase (ATDTD)
   ATP + dTDP → ADP + dTTP  (cytosol)
   Genes: Cre12.g558700.t1.2 or (Cre16.g650550.t1.2 or Cre16.g650550.t2.1) or Cre16.g654300.t1.2 or Cre07.g325734.t1.1

23. dTTP nucleotidohydrolase (DTNH)
   dTTP + H2O → dTDP + H+ + Phosphate  (cytosol)
   Genes: (Cre06.g273500.t1.2 or Cre06.g273500.t2.1) or Cre07.g330600.t1.1

24. dTDP phosphohydrolase (DTPH), EC 3.6.1, 3.6.1.5
   dTDP + H2O → dTMP + H+ + Phosphate  (cytosol)
   Genes: (Cre06.g273500.t1.2 or Cre06.g273500.t2.1) or Cre07.g330600.t1.1

25. ATP:dTMP phosphotransferase (ATDTM)
   ATP + dTMP → ADP + dTDP  (cytosol)
   Genes: Cre03.g190750.t1.1 or Cre03.g190800.t1.1

26. Thymidylate 5'-phosphohydrolase (TPH)
   dTMP + H2O → Phosphate + Thymidine  (cytosol)
   Genes: Cre10.g456900.t1.2 or Cre13.g573150.t1.1

27. ATP:thymidine 5'-phosphotransferase (TMDK1), EC 2.7.1.145, 2.7.1.21
   ATP + Thymidine → ADP + dTMP + H+  (cytosol)
   Genes: Cre03.g192600.t1.1

28. dTTP:cytidine 5'-phosphotransferase (DTTGY), EC 2.7.1.48
   Cytidine + dTTP → CMP + dTDP + H+  (cytosol)
   Genes: Cre13.g573800.t1.2 or Cre16.g681850.t1.2 or Cre02.g101000.t1.1 or Cre13.g590300.t1.1

29. dUTP:uridine 5'-phosphotransferase (DUTUP), EC 2.7.1.48
   dUTP + Uridine → dUDP + H+ + UMP  (cytosol)
   Genes: Cre13.g573800.t1.2 or Cre16.g681850.t1.2 or Cre02.g101000.t1.1 or Cre13.g590300.t1.1

30. ATP:dUDP phosphotransferase (ATDUD)
   ATP + dUDP → ADP + dUTP  (cytosol)
   Genes: Cre12.g558700.t1.2 or (Cre16.g650550.t1.2 or Cre16.g650550.t2.1) or Cre16.g654300.t1.2 or Cre07.g325734.t1.1

31. dUTP:cytidine 5'-phosphotransferase (DUTCP), EC 2.7.1.48
   Cytidine + dUTP → CMP + dUDP + H+  (cytosol)
   Genes: Cre13.g573800.t1.2 or Cre16.g681850.t1.2 or Cre02.g101000.t1.1 or Cre13.g590300.t1.1

32. dUTP nucleotidohydrolase (DUTNH)
   dUTP + H2O → dUMP + H+ + Diphosphate  (cytosol)
   Genes: Cre02.g095089.t1.1 or Cre16.g667850.t1.1

33. dTMP kinase (DTMPK), EC 2.7.4.12, 2.7.4.13, 2.7.4.9
   ATP + dUMP → ADP + dUDP  (cytosol)
   Genes: Cre03.g190750.t1.1 or Cre03.g190800.t1.1

34. 2'-Deoxyuridine 5'-monophosphate phosphohydrolase (NTD1), EC 3.1.3.5, 3.1.3.89
   dUMP + H2O → Deoxyuridine + Phosphate  (cytosol)
   Genes: Cre10.g456900.t1.2 or Cre13.g573150.t1.1

35. ATP:deoxyuridine 5'-phosphotransferase (DURIK1), EC 2.7.1.145, 2.7.1.21
   ATP + Deoxyuridine → ADP + dUMP + H+  (cytosol)
   Genes: Cre03.g192600.t1.1

36. GTP:uridine 5'-phosphotransferase (GTUP)
   GTP + Uridine → GDP + H+ + UMP  (cytosol)
   Genes: Cre13.g573800.t1.2 or Cre16.g681850.t1.2 or Cre02.g101000.t1.1 or Cre13.g590300.t1.1

37. ITP:uridine 5'-phosphotransferase (ITUP)
   ITP + Uridine → H+ + IDP + UMP  (cytosol)
   Genes: Cre13.g573800.t1.2 or Cre16.g681850.t1.2 or Cre02.g101000.t1.1 or Cre13.g590300.t1.1

38. UTP:uridine 5'-phosphotransferase (UTUP), EC 2.7.1.48
   Uridine + UTP → H+ + UDP + UMP  (cytosol)
   Genes: Cre13.g573800.t1.2 or Cre16.g681850.t1.2 or Cre02.g101000.t1.1 or Cre13.g590300.t1.1

39. thioredoxin-disulfide reductase, cytosol (TDSR)
   H+ + NADPH + Oxidized thioredoxin → NADP+ + Reduced thioredoxin  (cytosol)
   Genes: (Cre12.g554850.t1.2 or Cre09.g391900.t1.1) and (Cre08.g368400.t1.2 or Cre02.g098850.t1.1 or Cre07.g355600.t1.1)

40. 2'-Deoxyuridine 5'-diphosphate:oxidized-thioredoxin 2'-oxidoreductase (DUDT)
   Reduced thioredoxin + UDP → dUDP + H2O + Oxidized thioredoxin  (cytosol)
   Genes: Cre12.g492950.t1.2 and (Cre12.g491050.t1.2 or Cre12.g509400.t1.2) and (Cre12.g554850.t1.2 or Cre09.g391900.t1.1)

41. ATP:dCDP phosphotransferase, mitochondria (ATDCDm)
   ATP + dCDP → ADP + dCTP  (mitochondria)
   Genes: Cre07.g325734.t1.1

42. ATP:dCMP phosphotransferase (ATDCM)
   ATP + dCMP → ADP + dCDP  (cytosol)
   Genes: Cre10.g438650.t1.2

43. ATP:dTDP phosphotransferase, mitochondria (ATDTDm)
   ATP + dTDP → ADP + dTTP  (mitochondria)
   Genes: Cre07.g325734.t1.1

44. ATP:dUDP phosphotransferase, mitochondria (ATDUDm)
   ATP + dUDP → ADP + dUTP  (mitochondria)
   Genes: Cre07.g325734.t1.1

45. ATP:UDP phosphotransferase (ATUD)
   ATP + UDP → ADP + UTP  (cytosol)
   Genes: Cre12.g558700.t1.2 or (Cre16.g650550.t1.2 or Cre16.g650550.t2.1) or Cre16.g654300.t1.2 or Cre07.g325734.t1.1

46. UTP:ammonia ligase (ADP-forming) (UTAL)
   ATP + Ammonium + UTP → ADP + CTP + 2 H+ + Phosphate  (cytosol)
   Genes: Cre09.g406050.t1.2

47. UTP:cytidine 5'-phosphotransferase (UTCY), EC 2.7.1.48
   Cytidine + UTP → CMP + H+ + UDP  (cytosol)
   Genes: Cre13.g573800.t1.2 or Cre16.g681850.t1.2 or Cre02.g101000.t1.1 or Cre13.g590300.t1.1

48. UTP:L-glutamine amido-ligase (ADP-forming) (UTGAL)
   ATP + L-Glutamine + H2O + UTP → ADP + CTP + L-Glutamate + 2 H+ + Phosphate  (cytosol)
   Genes: Cre09.g406050.t1.2

49. UTP phosphohydrolase (UTPH)
   H2O + UTP → H+ + Phosphate + UDP  (cytosol)
   Genes: (Cre06.g273500.t1.2 or Cre06.g273500.t2.1) or Cre07.g330600.t1.1

50. Uridine triphosphate pyrophosphohydrolase (UTPPH)
   H2O + UTP → H+ + Diphosphate + UMP  (cytosol)
   Genes: Cre02.g095089.t1.1

51. ATP:UDP phosphotransferase, mitochondria (ATUDm)
   ATP + UDP → ADP + UTP  (mitochondria)
   Genes: Cre07.g325734.t1.1

52. Cytidine-5'-monophosphate phosphohydrolase (CMP)
   CMP + H2O → Cytidine + Phosphate  (cytosol)
   Genes: Cre10.g456900.t1.2 or Cre13.g573150.t1.1

53. ATP:cytidine 5'-phosphotransferase (ATCY)
   ATP + Cytidine → ADP + CMP + H+  (cytosol)
   Genes: Cre13.g573800.t1.2 or Cre16.g681850.t1.2 or Cre02.g101000.t1.1 or Cre13.g590300.t1.1

54. cytidine deaminase (CDDA)
   Cytidine + H+ + H2O → Ammonium + Uridine  (cytosol)
   Genes: Cre13.g570550.t1.2

55. Cytidine ribohydrolase (CYRH)
   Cytidine + H2O → Cytosine + D-Ribose  (cytosol)
   Genes: Cre04.g224100.t1.2 or Cre04.g224100.t2.1

56. cytosine deaminase (CSDA)
   Cytosine + H+ + H2O → Ammonium + Uracil  (cytosol)
   Genes: Cre12.g509600.t1.1

57. dATP:cytidine 5'-phosphotransferase (DATCY), EC 2.7.1.48
   Cytidine + dATP → CMP + dADP + H+  (cytosol)
   Genes: Cre13.g573800.t1.2 or Cre16.g681850.t1.2 or Cre02.g101000.t1.1 or Cre13.g590300.t1.1

58. dGTP:cytidine 5'-phosphotransferase (DGTCY), EC 2.7.1.48
   Cytidine + dGTP → CMP + dGDP + H+  (cytosol)
   Genes: Cre13.g573800.t1.2 or Cre16.g681850.t1.2 or Cre02.g101000.t1.1 or Cre13.g590300.t1.1

59. GTP:cytidine 5'-phosphotransferase (GTCY)
   Cytidine + GTP → CMP + GDP + H+  (cytosol)
   Genes: Cre13.g573800.t1.2 or Cre16.g681850.t1.2 or Cre02.g101000.t1.1 or Cre13.g590300.t1.1

60. ITP:cytidine 5'-phosphotransferase (ITCY), EC 2.7.1.48
   Cytidine + ITP → CMP + H+ + IDP  (cytosol)
   Genes: Cre13.g573800.t1.2 or Cre16.g681850.t1.2 or Cre02.g101000.t1.1 or Cre13.g590300.t1.1

61. dCMP aminohydrolase (DCMAH)
   dCMP + H+ + H2O → dUMP + Ammonium  (cytosol)
   Genes: Cre19.g750897.t1.1 or Cre19.g750897.t2.1

62. 2'-Deoxycytidine 5'-monophosphate phosphohydrolase (DCMP)
   dCMP + H2O → Deoxycytidine + Phosphate  (cytosol)
   Genes: Cre10.g456900.t1.2 or Cre13.g573150.t1.1

63. Deoxycytidine aminohydrolase (DCAH)
   Deoxycytidine + H+ + H2O → Deoxyuridine + Ammonium  (cytosol)
   Genes: Cre13.g570550.t1.2

64. hydrogen-carbonate:L-glutamine amido-ligase (HCGAL)
   2 ATP + L-Glutamine + H2O + Bicarbonate → 2 ADP + Carbamoyl phosphate + L-Glutamate + 2 H+ + Phosphate  (cytosol)
   Genes: Cre06.g308500.t1.2 and Cre08.g358580.t1.1

65. aspartate carbamoyltransferase, cytosol (ASPCT), EC 2.1.3.2
   L-Aspartate + Carbamoyl phosphate → N-Carbamoyl-L-aspartate + Phosphate  (cytosol)
   Genes: Cre02.g079700.t1.2

66. hydrogen-carbonate:L-glutamine amido-ligase, mitochondria (HCGALm), EC 6.3.5.5
   2 ATP + L-Glutamine + H2O + Bicarbonate → 2 ADP + Carbamoyl phosphate + L-Glutamate + 2 H+ + Phosphate  (mitochondria)
   Genes: Cre06.g308500.t1.2 and Cre08.g358580.t1.1

67. aspartate carbamoyltransferase, mitochondria (ASPCTm), EC 2.1.3.2
   L-Aspartate + Carbamoyl phosphate → N-Carbamoyl-L-aspartate + Phosphate  (mitochondria)
   Genes: Cre02.g079700.t1.2

68. dihydroorotase (DHR), EC 3.5.2.3
   N-Carbamoyl-L-aspartate ⇌ (S)-Dihydroorotate + H+ + H2O  (mitochondria)
   Genes: Cre11.g467550.t1.2

69. dihydroorotate oxidase, mitochondria (DHROm), EC 1.3.99.11
   (S)-Dihydroorotate + H+ + O2 ⇌ Hydrogen peroxide + Orotate  (mitochondria)
   Genes: Cre03.g199423.t1.1 or Cre06.g287750.t1.2

70. orotidine-5'-phosphate decarboxylase (ORPDC)
   H+ + Orotidine 5'-phosphate → CO2 + UMP  (cytosol)
   Genes: Cre01.g048950.t1.2

71. thioredoxin-disulfide reductase, chloroplast (TDSRh), EC 1.6.4.5, 1.8.1.9
   H+ + NADPH + Oxidized thioredoxin → NADP+ + Reduced thioredoxin  (chloroplast)
   Genes: (Cre08.g368400.t1.2 or Cre02.g098850.t1.1 or Cre07.g355600.t1.1 or Cre01.g054150.t1.2) and (Cre01.g066552.t1.1 or Cre05.g243050.t1.2 or Cre10.g446100.t1.2 or Cre01.g054150.t1.2)

72. UDP-glucose glucophosphohydrolase (UDPGP), EC 3.6.1.45, 3.6.1.8, 3.6.1.9
   H2O + UDP-glucose → D-Glucose 1-phosphate + 2 H+ + UMP  (cytosol)
   Genes: Cre11.g467524.t1.1

73. UDP phosphohydrolase (UPH)
   H2O + UDP → H+ + Phosphate + UMP  (cytosol)
   Genes: (Cre06.g273500.t1.2 or Cre06.g273500.t2.1) or Cre07.g330600.t1.1

74. ATP:CMP phosphotransferase (ATCMf)
   ATP + CMP → ADP + CDP  (flagellum)
   Genes: Cre01.g029750.t1.1

75. ATP:dCMP phosphotransferase (ATDCMf)
   ATP + dCMP → ADP + dCDP  (flagellum)
   Genes: Cre01.g029750.t1.1

76. UMP kinase (UMPKf)
   ATP + UMP → ADP + UDP  (flagellum)
   Genes: Cre01.g029750.t1.1

Genes: Cre13.g578750.t1.2, Cre02.g097000.t1.2, Cre01.g022650.t1.2, Cre11.g467550.t1.2, Cre06.g287750.t1.2, Cre03.g199423.t1.1, Cre01.g048950.t1.2, Cre11.g467778.t1.1, Cre02.g079700.t1.2, Cre12.g558700.t1.2, Cre16.g650550.t1.2, Cre16.g650550.t2.1, Cre16.g654300.t1.2, Cre07.g325734.t1.1, Cre10.g438650.t1.2, Cre13.g573800.t1.2, Cre16.g681850.t1.2, Cre02.g101000.t1.1, Cre13.g590300.t1.1, Cre03.g190750.t1.1, Cre03.g190800.t1.1, Cre13.g570550.t1.2, Cre06.g273500.t1.2, Cre06.g273500.t2.1, Cre07.g330600.t1.1, Cre10.g456900.t1.2, Cre13.g573150.t1.1, Cre12.g509600.t1.1, Cre04.g224100.t1.2, Cre04.g224100.t2.1, Cre12.g492950.t1.2, Cre12.g491050.t1.2, Cre12.g509400.t1.2, Cre12.g554850.t1.2, Cre09.g391900.t1.1, Cre19.g750897.t1.1, Cre19.g750897.t2.1, Cre03.g192600.t1.1, Cre02.g095089.t1.1, Cre16.g667850.t1.1, Cre06.g308500.t1.2, Cre08.g358580.t1.1, Cre08.g368400.t1.2, Cre02.g098850.t1.1, Cre07.g355600.t1.1, Cre01.g054150.t1.2, Cre01.g066552.t1.1, Cre05.g243050.t1.2, Cre10.g446100.t1.2, Cre11.g467524.t1.1, Cre02.g093950.t1.2, Cre09.g406050.t1.2, Cre01.g029750.t1.1